Cardiolipin Biosynthesis CL(18:1(9Z)/18:2(9Z,12Z)/20:0/20:4(8Z,11Z,14Z,17Z)) (SMP0084895, PW085913)

Organism: Caenorhabditis elegans
Category: Metabolite Pathway / Metabolic

Description
Cardiolipin (CL) is an important component of the inner mitochondrial membrane where it constitutes about 20% of the total lipid composition. It is essential for the optimal function of numerous enzymes that are involved in mitochondrial energy metabolism (Wikipedia). Cardiolipin biosynthesis occurs mainly in the mitochondria, but there also exists an alternative synthesis route for CDP-diacylglycerol that takes place in the endoplasmic reticulum. This second route may supplement this pathway. All membrane-localized enzymes are coloured dark green in the image. First, dihydroxyacetone phosphate (or glycerone phosphate) from glycolysis is used by the cytosolic enzyme glycerol-3-phosphate dehydrogenase [NAD(+)] to synthesize sn-glycerol 3-phosphate. Second, the mitochondrial outer membrane enzyme glycerol-3-phosphate acyltransferase esterifies an acyl-group to the sn-1 position of sn-glycerol 3-phosphate to form 1-acyl-sn-glycerol 3-phosphate (lysophosphatidic acid or LPA). Third, the enzyme 1-acyl-sn-glycerol-3-phosphate acyltransferase converts LPA into phosphatidic acid (PA or 1,2-diacyl-sn-glycerol 3-phosphate) by esterifying an acyl-group to the sn-2 position of the glycerol backbone. PA is then transferred to the inner mitochondrial membrane to continue cardiolipin synthesis. Fourth, magnesium-dependent phosphatidate cytidylyltransferase catalyzes the conversion of PA into CDP-diacylglycerol. Fifth, CDP-diacylglycerol--glycerol-3-phosphate 3-phosphatidyltransferase synthesizes phosphatidylglycerophosphate (PGP). Sixth, phosphatidylglycerophosphatase and protein-tyrosine phosphatase dephosphorylates PGP to form phosphatidylglycerol (PG). Last, cardiolipin synthase catalyzes the synthesis of cardiolipin by transferring a phosphatidyl group from a second CDP-diacylglycerol to PG.

Steps
1. NADH + Dihydroxyacetone phosphate + Hydrogen Ion => NAD + Glycerol 3-phosphate; catalyst: Glycerol-3-phosphate dehydrogenase [NAD(+)], cytoplasmic (gpdh-2)
2. Oleoyl-CoA + Glycerol 3-phosphate => Coenzyme A + LPA(18:1(9Z)/0:0); catalyst: Probable glycerol-3-phosphate acyltransferase, mitochondrial (acl-6)
3. Linoleoyl-CoA + LPA(18:1(9Z)/0:0) => Coenzyme A + PA(18:1(9Z)/18:2(9Z,12Z)); catalyst: Putative 1-acyl-sn-glycerol-3-phosphate acyltransferase acl-1 (acl-1)
4. Transport: PA(18:1(9Z)/18:2(9Z,12Z)) [Mitochondrial Outer Membrane] => PA(18:1(9Z)/18:2(9Z,12Z)) [Mitochondrial Inner Membrane]
5. Cytidine triphosphate + PA(18:1(9Z)/18:2(9Z,12Z)) => CDP-DG(18:1(9Z)/18:2(9Z,12Z)) + Pyrophosphate; catalyst: Phosphatidate cytidylyltransferase (cdgs-1); EC 2.7.7.41
6. CDP-DG(18:1(9Z)/18:2(9Z,12Z)) + Glycerol 3-phosphate => Cytidine monophosphate + PGP(18:1(9Z)/18:2(9Z,12Z)); catalyst: CDP-diacylglycerol--glycerol-3-phosphate 3-phosphatidyltransferase (pgs-1); EC 2.7.8.5
7. Water + PGP(18:1(9Z)/18:2(9Z,12Z)) => PG(18:1(9Z)/18:2(9Z,12Z)) + Phosphate; catalyst: Uncharacterized protein (F13D11.3)
8. PG(18:1(9Z)/18:2(9Z,12Z)) + CDP-DG(20:0/20:4(8Z,11Z,14Z,17Z)) => CL(18:1(9Z)/18:2(9Z,12Z)/20:0/20:4(8Z,11Z,14Z,17Z)) + Cytidine monophosphate; catalyst: Probable cardiolipin synthase (CMP-forming) (crls-1)

Linked pathways
Glycolysis via Dihydroxyacetone phosphate

Proteins
Probable glycerol-3-phosphate dehydrogenase 2 (gpdh-2, P34517); Probable cardiolipin synthase (CMP-forming) (crls-1, O01916); Uncharacterized protein (F13D11.3, Q19388); CDP-diacylglycerol--glycerol-3-phosphate 3-phosphatidyltransferase (pgs-1, Q9BL79); Phosphatidate cytidylyltransferase (cdgs-1, P53439); Putative 1-acyl-sn-glycerol-3-phosphate acyltransferase acl-1 (acl-1, Q93841); Probable glycerol-3-phosphate acyltransferase, mitochondrial (acl-6, Q22949)

Metabolites
CDP-DG(18:1(9Z)/18:2(9Z,12Z)); CDP-DG(20:0/20:4(8Z,11Z,14Z,17Z)); CL(18:1(9Z)/18:2(9Z,12Z)/20:0/20:4(8Z,11Z,14Z,17Z)); Coenzyme A; Cytidine monophosphate; Cytidine triphosphate; Dihydroxyacetone phosphate; Glycerol 3-phosphate; Hydrogen Ion; LPA(18:1(9Z)/0:0); Linoleoyl-CoA; NAD; NADH; Oleoyl-CoA; PA(18:1(9Z)/18:2(9Z,12Z)); PG(18:1(9Z)/18:2(9Z,12Z)); PGP(18:1(9Z)/18:2(9Z,12Z)); Phosphate; Pyrophosphate; Water

References
PMID 22409430, PMID 28978773, PMID 26121959, PMID 7906398, PMID 9851916, PMID 24449268